One subsystem of gimme_output (diCenzo-GC/Tn-Core), a genome-scale metabolic model of an organism or community that the file does not name: 8 reactions and 7 genes.
The model file names no subsystems; reactions are grouped by the subsystem or pathway that their identifiers have in BiGG, VMH, KEGG or MetaCyc, so a group may be only a fragment of its pathway.

1. Succinyl-CoA:2,3,4,5-tetrahydropyridine-2,6-dicarboxylate, EC 2.3.1.117
   H2O + Succinyl-CoA + tetrahydrodipicolinate <=> CoA + N-Succinyl-L-2-amino-6-oxopimelate  (cytosol)
   Genes: smc01732
   Note: PROTEIN_ASSOCIATION:dapD;KEGG_RID:R04365;PROTEIN_CLASS:2.3.1.117

2. N-Succinyl-L-2,6-diaminoheptanedioate:2-ocoglytarate, EC 2.6.1.17
   L-Glutamate + N-Succinyl-L-2-amino-6-oxopimelate => 2-Oxoglutarate + N-Succinyl-L-2,6-diaminopimelate  (cytosol)
   Genes: unknown gene
   Note: PROTEIN_ASSOCIATION:Unknown;KEGG_RID:R04475;PROTEIN_CLASS:2.6.1.17

3. N-Succinyl-LL-2,6-diaminoheptanedioate amidohydrolase, EC 3.5.1.18
   H2O + N-Succinyl-L-2,6-diaminopimelate <=> Succinate + LL-2,6-Diaminopimelate  (cytosol)
   Genes: smc01096
   Note: PROTEIN_ASSOCIATION:dapE;KEGG_RID:R02734;PROTEIN_CLASS:3.5.1.18

4. LL-2,6-Diaminoheptanedioate 2-epimerase, EC 5.1.1.7
   LL-2,6-Diaminopimelate <=> meso-2,6-Diaminopimelate  (cytosol)
   Genes: smc03856
   Note: PROTEIN_ASSOCIATION:dapF;KEGG_RID:R02735;PROTEIN_CLASS:5.1.1.7

5. UDP-N-acetylmuramoyl-L-alanyl-D-glutamate:meso-2,6-, EC 6.3.2.13
   ATP + meso-2,6-Diaminopimelate + UDP-N-acetylmuramoyl-L-alanyl-D-glutamate => H+ + ADP + Phosphate + UDP-N-acetylmuramoyl-L-alanyl-D-gamma-glutamyl-meso-2-6-diaminopimelate  (cytosol)
   Genes: smc01861
   Note: PROTEIN_ASSOCIATION:murE;KEGG_RID:R02788;PROTEIN_CLASS:6.3.2.13

6. UDP-N-acetylmuramoyl-L-alanyl-D-glutamyl-meso-2,6-, EC 6.3.2.10, 6.3.2.15
   ATP + UDP-N-acetylmuramoyl-L-alanyl-D-gamma-glutamyl-meso-2-6-diaminopimelate + Ala-Ala => H+ + ADP + Phosphate + UDP-N-acetylmuramoyl-L-alanyl-D-glutamyl-6-carboxy-L-lysyl-D-alanyl- D-alanine  (cytosol)
   Genes: smc01862
   Note: PROTEIN_ASSOCIATION:murF;KEGG_RID:R04617;PROTEIN_CLASS:6.3.2.10

7. meso-2,6-Diaminoheptanedioate carboxy-lyase, EC 4.1.1.20
   H+ + meso-2,6-Diaminopimelate => CO2 + L-Lysine  (cytosol)
   Genes: smc00723
   Note: PROTEIN_ASSOCIATION:lysA;KEGG_RID:R00451;PROTEIN_CLASS:4.1.1.20

8. 2,3,4,5-Tetrahydrodipicolinate:NADP+ oxidoreductase, EC 1.3.1.26
   NADP + tetrahydrodipicolinate <=> H+ + NADPH + Dihydrodipicolinate  (cytosol)
   Genes: smc02837
   Note: PROTEIN_ASSOCIATION:dapB;KEGG_RID:R04199;PROTEIN_CLASS:1.3.1.26

Genes: smc01862, smc03856, smc01096, smc01861, smc00723, smc01732, smc02837

Subsystem: Lysine biosynthesis